A KEGG organism pathway
Organism: Ferruginibacter albus (Prokaryotes > Bacteria > Bacteroidota > Ferruginibacter) (part 2 of 6)
Projected from a reference pathway through KEGG orthologs, so not all of it need apply to this organism.

Reaction sequence 8:
Step 10: Protoporphyrin <=> Heme. Protoporphyrin + Fe2+ <=> Heme + 2 H+ (R00310, EC 4.98.1.1). Catalysed by protoporphyrin/coproporphyrin ferrochelatase: hemH (K9M53_13620).

Reaction sequence 9:
Step 1: D-Glyceraldehyde 3-phosphate + Pyruvate <=> 1-Deoxy-D-xylulose 5-phosphate. Pyruvate + D-Glyceraldehyde 3-phosphate <=> 1-Deoxy-D-xylulose 5-phosphate + CO2 (R05636, EC 2.2.1.7). Catalysed by 1-deoxy-D-xylulose-5-phosphate synthase: dxs (K9M53_14595).
Step 2: 1-Deoxy-D-xylulose 5-phosphate <=> 2-C-Methyl-D-erythritol 4-phosphate. 2-C-Methyl-D-erythritol 4-phosphate + NADP+ <=> 1-Deoxy-D-xylulose 5-phosphate + NADPH + H+ (R05688, EC 1.1.1.267). Catalysed by 1-deoxy-D-xylulose-5-phosphate reductoisomerase: K9M53_11735.
Step 3: 2-C-Methyl-D-erythritol 4-phosphate <=> 4-(Cytidine 5'-diphospho)-2-C-methyl-D-erythritol. 2-C-Methyl-D-erythritol 4-phosphate + CTP <=> 4-(Cytidine 5'-diphospho)-2-C-methyl-D-erythritol + Diphosphate (R05633, EC 2.7.7.60). Catalysed by 2-C-methyl-D-erythritol 4-phosphate cytidylyltransferase: K9M53_09545.
Step 4: 4-(Cytidine 5'-diphospho)-2-C-methyl-D-erythritol <=> 2-Phospho-4-(cytidine 5'-diphospho)-2-C-methyl-D-erythritol. 4-(Cytidine 5'-diphospho)-2-C-methyl-D-erythritol + ATP <=> 2-Phospho-4-(cytidine 5'-diphospho)-2-C-methyl-D-erythritol + ADP (R05634, EC 2.7.1.148). Catalysed by 4-diphosphocytidyl-2-C-methyl-D-erythritol kinase: ispE (K9M53_05725).
Step 5: 2-Phospho-4-(cytidine 5'-diphospho)-2-C-methyl-D-erythritol <=> 2-C-Methyl-D-erythritol 2,4-cyclodiphosphate. 2-Phospho-4-(cytidine 5'-diphospho)-2-C-methyl-D-erythritol <=> 2-C-Methyl-D-erythritol 2,4-cyclodiphosphate + CMP (R05637, EC 4.6.1.12). Catalysed by 2-C-methyl-D-erythritol 2,4-cyclodiphosphate synthase: ispF (K9M53_12555).
Step 6: 2-C-Methyl-D-erythritol 2,4-cyclodiphosphate <=> 1-Hydroxy-2-methyl-2-butenyl 4-diphosphate. 2-C-Methyl-D-erythritol 2,4-cyclodiphosphate + 2 Reduced ferredoxin <=> 1-Hydroxy-2-methyl-2-butenyl 4-diphosphate + H2O + 2 Oxidized ferredoxin (R08689, EC 1.17.7.1). Catalysed by (E)-4-hydroxy-3-methylbut-2-enyl-diphosphate synthase: ispG (K9M53_14420). Alternatively: 1-Hydroxy-2-methyl-2-butenyl 4-diphosphate + H2O + Oxidized flavodoxin <=> 2-C-Methyl-D-erythritol 2,4-cyclodiphosphate + Reduced flavodoxin (R10859, EC 1.17.7.3). Catalysed by (E)-4-hydroxy-3-methylbut-2-enyl-diphosphate synthase: ispG.
Step 7: 1-Hydroxy-2-methyl-2-butenyl 4-diphosphate <=> Isopentenyl diphosphate. 1-Hydroxy-2-methyl-2-butenyl 4-diphosphate + 2 Reduced ferredoxin + 2 H+ <=> Isopentenyl diphosphate + 2 Oxidized ferredoxin + H2O (R05884, EC 1.17.7.4). Catalysed by 4-hydroxy-3-methylbut-2-en-1-yl diphosphate reductase: K9M53_10935.
Step 8: Isopentenyl diphosphate <=> Dimethylallyl diphosphate (R01123, EC 5.3.3.2). Catalysed by isopentenyl-diphosphate Delta-isomerase: idi (K9M53_11635).

Reaction sequence 10:
Step 1: L-Aspartate <=> 4-Phospho-L-aspartate. ATP + L-Aspartate <=> ADP + 4-Phospho-L-aspartate (R00480, EC 2.7.2.4). Catalysed by aspartate kinase: K9M53_02080, K9M53_12360; bifunctional aspartokinase / homoserine dehydrogenase 1: thrA (K9M53_04900).
Step 2: 4-Phospho-L-aspartate <=> L-Aspartate 4-semialdehyde. L-Aspartate 4-semialdehyde + Orthophosphate + NADP+ <=> 4-Phospho-L-aspartate + NADPH + H+ (R02291, EC 1.2.1.11). Catalysed by aspartate-semialdehyde dehydrogenase: K9M53_01110.
Step 3: L-Aspartate 4-semialdehyde <=> (2S,4S)-4-Hydroxy-2,3,4,5-tetrahydrodipicolinate. L-Aspartate 4-semialdehyde + Pyruvate <=> (2S,4S)-4-Hydroxy-2,3,4,5-tetrahydrodipicolinate + H2O (R10147, EC 4.3.3.7). Catalysed by 4-hydroxy-tetrahydrodipicolinate synthase: dapA (K9M53_09405).
Step 4: (2S,4S)-4-Hydroxy-2,3,4,5-tetrahydrodipicolinate <=> 2,3,4,5-Tetrahydrodipicolinate. 2,3,4,5-Tetrahydrodipicolinate + NAD+ + H2O <=> (2S,4S)-4-Hydroxy-2,3,4,5-tetrahydrodipicolinate + NADH + H+ (R04198, EC 1.17.1.8). Catalysed by 4-hydroxy-tetrahydrodipicolinate reductase: dapB (K9M53_03805). Alternatively: 2,3,4,5-Tetrahydrodipicolinate + NADP+ + H2O <=> (2S,4S)-4-Hydroxy-2,3,4,5-tetrahydrodipicolinate + NADPH + H+ (R04199, EC 1.17.1.8). Catalysed by 4-hydroxy-tetrahydrodipicolinate reductase: dapB.
Step 5: 2,3,4,5-Tetrahydrodipicolinate <=> LL-2,6-Diaminoheptanedioate. LL-2,6-Diaminoheptanedioate + 2-Oxoglutarate <=> 2,3,4,5-Tetrahydrodipicolinate + L-Glutamate + H2O (R07613, EC 2.6.1.83). Catalysed by LL-diaminopimelate aminotransferase: K9M53_07485.
Step 6: LL-2,6-Diaminoheptanedioate <=> meso-2,6-Diaminoheptanedioate (R02735, EC 5.1.1.7). Catalysed by diaminopimelate epimerase: dapF (K9M53_08975).
Step 7: meso-2,6-Diaminoheptanedioate <=> L-Lysine. meso-2,6-Diaminoheptanedioate <=> L-Lysine + CO2 (R00451, EC 4.1.1.20). Catalysed by diaminopimelate decarboxylase: lysA (K9M53_12575).

Reaction sequence 11:
Step 1: ADP <=> dADP. dADP + Thioredoxin disulfide + H2O <=> Thioredoxin + ADP (R02017, EC 1.17.4.1). Catalysed by ribonucleoside-diphosphate reductase alpha chain: K9M53_13155, K9M53_14435; ribonucleoside-diphosphate reductase beta chain: K9M53_13150.
Step 2: dADP <=> dATP. ATP + dADP <=> ADP + dATP (R01137, EC 2.7.4.6). Catalysed by nucleoside-diphosphate kinase: K9M53_10000.
Step 3: New starting compound: GDP <=> dGDP. dGDP + Thioredoxin disulfide + H2O <=> GDP + Thioredoxin (R02019, EC 1.17.4.1). Catalysed by ribonucleoside-diphosphate reductase alpha chain: K9M53_13155, K9M53_14435; ribonucleoside-diphosphate reductase beta chain: K9M53_13150.
Step 4: dGDP <=> dGTP. ATP + dGDP <=> ADP + dGTP (R01857, EC 2.7.4.6). Catalysed by nucleoside-diphosphate kinase: K9M53_10000.
Step 5: New starting compound: CDP <=> dCDP. dCDP + Thioredoxin disulfide + H2O <=> Thioredoxin + CDP (R02024, EC 1.17.4.1). Catalysed by ribonucleoside-diphosphate reductase alpha chain: K9M53_13155, K9M53_14435; ribonucleoside-diphosphate reductase beta chain: K9M53_13150.
Step 6: dCDP <=> dCTP. ATP + dCDP <=> ADP + dCTP (R02326, EC 2.7.4.6). Catalysed by nucleoside-diphosphate kinase: K9M53_10000.
Step 7: New starting compound: UDP <=> dUDP. dUDP + Thioredoxin disulfide + H2O <=> Thioredoxin + UDP (R02018, EC 1.17.4.1). Catalysed by ribonucleoside-diphosphate reductase alpha chain: K9M53_13155, K9M53_14435; ribonucleoside-diphosphate reductase beta chain: K9M53_13150.
Step 8: dUDP <=> dUTP. ATP + dUDP <=> ADP + dUTP (R02331, EC 2.7.4.6). Catalysed by nucleoside-diphosphate kinase: K9M53_10000.

Reaction sequence 12:
Step 1: Oxaloacetate <=> Phosphoenolpyruvate. ATP + Oxaloacetate <=> ADP + Phosphoenolpyruvate + CO2 (R00341, EC 4.1.1.49). Catalysed by phosphoenolpyruvate carboxykinase (ATP): pckA (K9M53_03775).
Step 2: Phosphoenolpyruvate <=> 2-Phospho-D-glycerate. Reaction R00658 (eno), as in step 9 of reaction sequence 7.
Step 3: 2-Phospho-D-glycerate <=> 3-Phospho-D-glycerate. Reaction R01518 (gpmI), as in step 8 of reaction sequence 7.
Step 4: 3-Phospho-D-glycerate <=> 3-Phospho-D-glyceroyl phosphate. Reaction R01512 (K9M53_03220), as in step 7 of reaction sequence 7.
Step 5: 3-Phospho-D-glyceroyl phosphate <=> D-Glyceraldehyde 3-phosphate. Reaction R01061 (gap), as in step 6 of reaction sequence 7.
Step 6: D-Glyceraldehyde 3-phosphate <=> Glycerone phosphate. Reaction R01015 (tpiA), as in step 5 of reaction sequence 7.
Step 7: Glycerone phosphate + D-Glyceraldehyde 3-phosphate <=> D-Fructose 1,6-bisphosphate. Reaction R01068 (fbaA), as in step 4 of reaction sequence 7.
Step 8: D-Fructose 1,6-bisphosphate <=> D-Fructose 6-phosphate. D-Fructose 1,6-bisphosphate + H2O <=> D-Fructose 6-phosphate + Orthophosphate (R00762, EC 3.1.3.11). Catalysed by fructose-1,6-bisphosphatase I: fbp (K9M53_12355).

Reaction sequence 13:
Step 1: L-Glutamyl-tRNA(Glu) <=> (S)-4-Amino-5-oxopentanoate. Reaction R04109 (hemA), as in step 2 of reaction sequence 8.
Step 2: (S)-4-Amino-5-oxopentanoate <=> 5-Aminolevulinate. Reaction R02272 (K9M53_13115, hemL), as in step 3 of reaction sequence 8.
Step 3: 5-Aminolevulinate <=> Porphobilinogen. Reaction R00036 (hemB), as in step 4 of reaction sequence 8.
Step 4: Porphobilinogen <=> Hydroxymethylbilane. Reaction R00084 (hemC), as in step 5 of reaction sequence 8.
Step 5: Hydroxymethylbilane <=> Uroporphyrinogen III. Reaction R03165 (K9M53_13605, K9M53_14065), as in step 6 of reaction sequence 8.
Step 6: Uroporphyrinogen III <=> Precorrin 2. 2 S-Adenosyl-L-methionine + Uroporphyrinogen III <=> 2 S-Adenosyl-L-homocysteine + Precorrin 2 (R03194, EC 2.1.1.107). Catalysed by uroporphyrin-III C-methyltransferase / precorrin-2 dehydrogenase / sirohydrochlorin ferrochelatase: cobA (K9M53_04720).
Step 7: Precorrin 2 <=> Sirohydrochlorin. Precorrin 2 + NAD+ <=> Sirohydrochlorin + NADH + H+ (R03947, EC 1.3.1.76). Catalysed by uroporphyrin-III C-methyltransferase / precorrin-2 dehydrogenase / sirohydrochlorin ferrochelatase: cobA; precorrin-2 dehydrogenase: K9M53_04745.
Step 8: Sirohydrochlorin <=> Siroheme. Siroheme + 2 H+ <=> Fe2+ + Sirohydrochlorin (R02864, EC 4.99.1.4). Catalysed by uroporphyrin-III C-methyltransferase / precorrin-2 dehydrogenase / sirohydrochlorin ferrochelatase: cobA.

Reaction sequence 14:
Step 1: Chorismate <=> Anthranilate. Chorismate + Ammonia <=> Anthranilate + Pyruvate + H2O (R00985, EC 4.1.3.27). Catalysed by anthranilate synthase component I: K9M53_09335; anthranilate synthase component II: K9M53_09330. Alternatively: Chorismate + L-Glutamine <=> Anthranilate + Pyruvate + L-Glutamate (R00986, EC 4.1.3.27). Catalysed by anthranilate synthase component I: K9M53_09335; anthranilate synthase component II: K9M53_09330.
Step 2: Anthranilate <=> N-(5-Phospho-D-ribosyl)anthranilate. N-(5-Phospho-D-ribosyl)anthranilate + Diphosphate <=> Anthranilate + 5-Phospho-alpha-D-ribose 1-diphosphate (R01073, EC 2.4.2.18). Catalysed by anthranilate phosphoribosyltransferase: trpD (K9M53_09325).
Step 3: N-(5-Phospho-D-ribosyl)anthranilate <=> 1-(2-Carboxyphenylamino)-1-deoxy-D-ribulose 5-phosphate (R03509, EC 5.3.1.24). Catalysed by phosphoribosylanthranilate isomerase: K9M53_09315.
Step 4: 1-(2-Carboxyphenylamino)-1-deoxy-D-ribulose 5-phosphate <=> Indoleglycerol phosphate. 1-(2-Carboxyphenylamino)-1-deoxy-D-ribulose 5-phosphate <=> Indoleglycerol phosphate + CO2 + H2O (R03508, EC 4.1.1.48). Catalysed by indole-3-glycerol phosphate synthase: trpC (K9M53_09320).
Step 5: Indoleglycerol phosphate <=> L-Tryptophan. L-Serine + Indoleglycerol phosphate <=> L-Tryptophan + D-Glyceraldehyde 3-phosphate + H2O (R02722, EC 4.2.1.20). Catalysed by tryptophan synthase alpha chain: trpA (K9M53_09285); tryptophan synthase beta chain: trpB (K9M53_09295).

Reaction sequence 15:
Step 1: L-Aspartate <=> 4-Phospho-L-aspartate. Reaction R00480 (K9M53_02080, K9M53_12360, thrA), as in step 1 of reaction sequence 10.
Step 2: 4-Phospho-L-aspartate <=> L-Aspartate 4-semialdehyde. Reaction R02291 (K9M53_01110), as in step 2 of reaction sequence 10.
Step 3: L-Aspartate 4-semialdehyde <=> L-Homoserine. L-Homoserine + NAD+ <=> L-Aspartate 4-semialdehyde + NADH + H+ (R01773, EC 1.1.1.3). Catalysed by bifunctional aspartokinase / homoserine dehydrogenase 1: thrA. Alternatively: L-Homoserine + NADP+ <=> L-Aspartate 4-semialdehyde + NADPH + H+ (R01775, EC 1.1.1.3). Catalysed by bifunctional aspartokinase / homoserine dehydrogenase 1: thrA.
Step 4: L-Homoserine <=> O-Phospho-L-homoserine. ATP + L-Homoserine <=> ADP + O-Phospho-L-homoserine (R01771, EC 2.7.1.39). Catalysed by homoserine kinase: K9M53_04905.
Step 5: O-Phospho-L-homoserine <=> L-Threonine. O-Phospho-L-homoserine + H2O <=> L-Threonine + Orthophosphate (R01466, EC 4.2.3.1). Catalysed by threonine synthase: thrC (K9M53_04910), thrC (K9M53_15395).

Reaction sequence 16 (genes listed for only part of it):
Step 1: Geranylgeranyl diphosphate <=> Prephytoene diphosphate. 2 Geranylgeranyl diphosphate <=> Diphosphate + Prephytoene diphosphate (R02065, EC 2.5.1.32). Catalysed by 15-cis-phytoene synthase: K9M53_11665.
Step 2: Prephytoene diphosphate <=> 15-cis-Phytoene. Prephytoene diphosphate <=> Diphosphate + 15-cis-Phytoene (R04218, EC 2.5.1.32). Catalysed by 15-cis-phytoene synthase: K9M53_11665.
Step 3: 15-cis-Phytoene <=> 15,9'-dicis-Phytofluene. Reaction R09653. No gene is listed for this step.
Step 4: 15,9'-dicis-Phytofluene <=> 9,15,9'-tricis-zeta-Carotene. Reaction R09654. No gene is listed for this step.
Step 5: 9,15,9'-tricis-zeta-Carotene <=> 9,9'-dicis-zeta-Carotene. Reaction R09655. No gene is listed for this step.
Step 6: 9,9'-dicis-zeta-Carotene <=> 7,9,9'-tricis-Neurosporene. Reaction R09656. No gene is listed for this step.
Step 7: 7,9,9'-tricis-Neurosporene <=> 7,9,7',9'-tetracis-Lycopene. Reaction R09658. No gene is listed for this step.
Step 8: 7,9,7',9'-tetracis-Lycopene <=> Lycopene. Reaction R07512. No gene is listed for this step.
Step 9: From the product of step 2: 15-cis-Phytoene <=> all-trans-Phytofluene. 15-cis-Phytoene + Acceptor <=> all-trans-Phytofluene + Reduced acceptor (R09692, EC 1.3.99.28, 1.3.99.29, 1.3.99.31). Catalysed by phytoene desaturase: K9M53_11670.
Step 10: all-trans-Phytofluene <=> all-trans-zeta-Carotene. all-trans-Phytofluene + Acceptor <=> all-trans-zeta-Carotene + Reduced acceptor (R04787, EC 1.3.99.28, 1.3.99.29, 1.3.99.31). Catalysed by phytoene desaturase: K9M53_11670.
Step 11: all-trans-zeta-Carotene <=> all-trans-Neurosporene. all-trans-zeta-Carotene + Reduced acceptor + Oxygen <=> all-trans-Neurosporene + 2 H2O + Acceptor (R04798, EC 1.3.99.26, 1.3.99.28, 1.3.99.31). Catalysed by phytoene desaturase: K9M53_11670.
Step 12: all-trans-Neurosporene <=> Lycopene. all-trans-Neurosporene + Reduced acceptor + Oxygen <=> Lycopene + Acceptor + 2 H2O (R04800, EC 1.3.99.26, 1.3.99.31). Catalysed by phytoene desaturase: K9M53_11670.

Reaction sequence 17:
Step 1: IMP <=> Xanthosine 5'-phosphate. IMP + NAD+ + H2O <=> Xanthosine 5'-phosphate + NADH + H+ (R01130, EC 1.1.1.205). Catalysed by IMP dehydrogenase: guaB (K9M53_14245).
Step 2: Xanthosine 5'-phosphate <=> GMP. ATP + Xanthosine 5'-phosphate + Ammonia <=> AMP + Diphosphate + GMP (R01230, EC 6.3.5.2). Catalysed by GMP synthase (glutamine-hydrolysing): guaA (K9M53_02940). Alternatively: ATP + Xanthosine 5'-phosphate + L-Glutamine + H2O <=> AMP + Diphosphate + GMP + L-Glutamate (R01231, EC 6.3.5.2). Catalysed by GMP synthase (glutamine-hydrolysing): guaA.
Step 3: GMP <=> GDP. ATP + GMP <=> ADP + GDP (R00332, EC 2.7.4.8). Catalysed by guanylate kinase: gmk (K9M53_01260).
Step 4: GDP <=> GTP. ATP + GDP <=> ADP + GTP (R00330, EC 2.7.4.6). Catalysed by nucleoside-diphosphate kinase: K9M53_10000.

Reaction sequence 18:
Step 1: UMP <=> UDP. ATP + UMP <=> ADP + UDP (R00158, EC 2.7.4.22). Catalysed by uridylate kinase: pyrH (K9M53_00895).
Step 2: UDP <=> UTP. ATP + UDP <=> ADP + UTP (R00156, EC 2.7.4.6). Catalysed by nucleoside-diphosphate kinase: K9M53_10000.
Step 3: UTP <=> CTP. ATP + UTP + Ammonia <=> ADP + Orthophosphate + CTP (R00571, EC 6.3.4.2). Catalysed by CTP synthase: K9M53_12915. Alternatively: ATP + UTP + L-Glutamine + H2O <=> ADP + Orthophosphate + CTP + L-Glutamate (R00573, EC 6.3.4.2). Catalysed by CTP synthase: K9M53_12915.
Step 4: CTP <=> CDP. ATP + CDP <=> ADP + CTP (R00570, EC 2.7.4.6). Catalysed by nucleoside-diphosphate kinase: K9M53_10000.

Reaction sequence 19:
Step 1: L-Aspartate <=> Iminoaspartate. L-Aspartate + Oxygen <=> Iminoaspartate + Hydrogen peroxide (R00481, EC 1.4.3.16). Catalysed by L-aspartate oxidase: nadB (K9M53_14425).
Step 2: Iminoaspartate <=> Quinolinate. Quinolinate + 2 H2O + Orthophosphate <=> Iminoaspartate + Glycerone phosphate (R04292, EC 2.5.1.72). Catalysed by quinolinate synthase: nadA (K9M53_00010).
Step 3: Quinolinate <=> Nicotinate D-ribonucleotide. Nicotinate D-ribonucleotide + Diphosphate + CO2 <=> Quinolinate + 5-Phospho-alpha-D-ribose 1-diphosphate (R03348, EC 2.4.2.19). Catalysed by nicotinate-nucleotide pyrophosphorylase (carboxylating): nadC (K9M53_14005).
Step 4: Nicotinate D-ribonucleotide <=> Deamino-NAD+. ATP + Nicotinate D-ribonucleotide <=> Diphosphate + Deamino-NAD+ (R03005, EC 2.7.7.18). Catalysed by nicotinate-nucleotide adenylyltransferase: K9M53_15960.
Step 5: Deamino-NAD+ <=> NAD+. ATP + Deamino-NAD+ + L-Glutamine + H2O <=> AMP + Diphosphate + NAD+ + L-Glutamate (R00257, EC 6.3.5.1). Catalysed by NAD+ synthase (glutamine-hydrolysing): K9M53_13980.

Reaction sequence 20:
Step 1: Pantothenate <=> D-4'-Phosphopantothenate. ATP + Pantothenate <=> ADP + D-4'-Phosphopantothenate (R03018, EC 2.7.1.33). Catalysed by type III pantothenate kinase: K9M53_00070.
Step 2: D-4'-Phosphopantothenate <=> (R)-4'-Phosphopantothenoyl-L-cysteine. CTP + D-4'-Phosphopantothenate + L-Cysteine <=> CMP + Diphosphate + (R)-4'-Phosphopantothenoyl-L-cysteine (R04231, EC 6.3.2.5). Catalysed by phosphopantothenoylcysteine decarboxylase / phosphopantothenate---cysteine ligase: coaBC (K9M53_02995).
Step 3: (R)-4'-Phosphopantothenoyl-L-cysteine <=> Pantetheine 4'-phosphate. (R)-4'-Phosphopantothenoyl-L-cysteine <=> Pantetheine 4'-phosphate + CO2 (R03269, EC 4.1.1.36). Catalysed by phosphopantothenoylcysteine decarboxylase / phosphopantothenate---cysteine ligase: coaBC.
Step 4: Pantetheine 4'-phosphate <=> Dephospho-CoA. ATP + Pantetheine 4'-phosphate <=> Diphosphate + Dephospho-CoA (R03035, EC 2.7.7.3). Catalysed by pantetheine-phosphate adenylyltransferase: coaD (K9M53_07290).
Step 5: Dephospho-CoA <=> CoA. ATP + Dephospho-CoA <=> ADP + CoA (R00130, EC 2.7.1.24). Catalysed by dephospho-CoA kinase: coaE (K9M53_09145).

Reaction sequence 21:
Step 1: Pimeloyl-[acyl-carrier protein] <=> 8-Amino-7-oxononanoate. Pimeloyl-[acyl-carrier protein] + L-Alanine <=> 8-Amino-7-oxononanoate + Acyl-carrier protein + CO2 (R10124, EC 2.3.1.47). Catalysed by 8-amino-7-oxononanoate synthase: K9M53_06455.
Step 2: New starting compound: Pimeloyl-CoA <=> 8-Amino-7-oxononanoate. Pimeloyl-CoA + L-Alanine <=> 8-Amino-7-oxononanoate + CoA + CO2 (R03210, EC 2.3.1.47). Catalysed by 8-amino-7-oxononanoate synthase: K9M53_06455.
Step 3: 8-Amino-7-oxononanoate <=> 7,8-Diaminononanoate. S-Adenosyl-L-methionine + 8-Amino-7-oxononanoate <=> S-Adenosyl-4-methylthio-2-oxobutanoate + 7,8-Diaminononanoate (R03231, EC 2.6.1.62). Catalysed by adenosylmethionine---8-amino-7-oxononanoate aminotransferase: bioA (K9M53_06445).
Step 4: 7,8-Diaminononanoate <=> Dethiobiotin. ATP + 7,8-Diaminononanoate + CO2 <=> ADP + Orthophosphate + Dethiobiotin (R03182, EC 6.3.3.3). Catalysed by dethiobiotin synthetase: bioD (K9M53_06450).
Step 5: Dethiobiotin <=> Biotin. Dethiobiotin + Sulfur donor + 2 S-Adenosyl-L-methionine + 2 e- + 2 H+ <=> Biotin + 2 L-Methionine + 2 5'-Deoxyadenosine (R01078, EC 2.8.1.6). Catalysed by biotin synthase: bioB (K9M53_06460).

Reaction sequence 22:
Step 1: D-Galacturonate <=> D-Tagaturonate (R01983, EC 5.3.1.12). Catalysed by glucuronate isomerase: uxaC (K9M53_08355).
Step 2: D-Tagaturonate <=> D-Altronate. D-Altronate + NAD+ <=> D-Tagaturonate + NADH + H+ (R02555, EC 1.1.1.58). Catalysed by tagaturonate reductase: K9M53_08345.
Step 3: D-Altronate <=> 2-Dehydro-3-deoxy-D-gluconate. D-Altronate <=> 2-Dehydro-3-deoxy-D-gluconate + H2O (R01540, EC 4.2.1.7). Catalysed by altronate hydrolase: K9M53_08350.
Step 4: 2-Dehydro-3-deoxy-D-gluconate <=> 2-Dehydro-3-deoxy-6-phospho-D-gluconate. ATP + 2-Dehydro-3-deoxy-D-gluconate <=> ADP + 2-Dehydro-3-deoxy-6-phospho-D-gluconate (R01541, EC 2.7.1.45). Catalysed by 2-dehydro-3-deoxygluconokinase: K9M53_07345, K9M53_08375.
Step 5: 2-Dehydro-3-deoxy-6-phospho-D-gluconate <=> Pyruvate + D-Glyceraldehyde 3-phosphate. 2-Dehydro-3-deoxy-6-phospho-D-gluconate <=> D-Glyceraldehyde 3-phosphate + Pyruvate (R05605, EC 4.1.2.14). Catalysed by 2-dehydro-3-deoxyphosphogluconate aldolase / (4S)-4-hydroxy-2-oxoglutarate aldolase: eda (K9M53_07350).

Reaction sequence 23:
Step 1: IMP <=> N6-(1,2-Dicarboxyethyl)-AMP. GTP + IMP + L-Aspartate <=> GDP + Orthophosphate + N6-(1,2-Dicarboxyethyl)-AMP (R01135, EC 6.3.4.4). Catalysed by adenylosuccinate synthase: K9M53_01710.
Step 2: N6-(1,2-Dicarboxyethyl)-AMP <=> AMP. N6-(1,2-Dicarboxyethyl)-AMP <=> Fumarate + AMP (R01083, EC 4.3.2.2). Catalysed by adenylosuccinate lyase: purB.
Step 3: AMP <=> ADP. ATP + AMP <=> 2 ADP (R00127, EC 2.7.4.3). Catalysed by adenylate kinase: K9M53_15840.
Step 4: ADP <=> ATP. ATP + NDP <=> ADP + Nucleoside triphosphate (R00331, EC 2.7.4.6). Catalysed by nucleoside-diphosphate kinase: K9M53_10000.

Reaction sequence 24:
Step 1: Pyruvate <=> (R)-2-Methylmalate. Acetyl-CoA + Pyruvate + H2O <=> (R)-2-Methylmalate + CoA (R07399, EC 2.3.3.21). Catalysed by (R)-citramalate synthase: K9M53_07210.
Step 2: (R)-2-Methylmalate <=> 2-Methylmaleate. (R)-2-Methylmalate <=> 2-Methylmaleate + H2O (R03896, EC 4.2.1.35). Catalysed by 3-isopropylmalate/(R)-2-methylmalate dehydratase large subunit: leuC (K9M53_07220); 3-isopropylmalate/(R)-2-methylmalate dehydratase small subunit: leuD (K9M53_07215).
Step 3: 2-Methylmaleate <=> D-erythro-3-Methylmalate. 2-Methylmaleate + H2O <=> D-erythro-3-Methylmalate (R03898, EC 4.2.1.35). Catalysed by 3-isopropylmalate/(R)-2-methylmalate dehydratase large subunit: leuC; 3-isopropylmalate/(R)-2-methylmalate dehydratase small subunit: leuD.
Step 4: D-erythro-3-Methylmalate <=> 2-Oxobutanoate. 2-Oxobutanoate + CO2 + NADH + H+ <=> D-erythro-3-Methylmalate + NAD+ (R00994, EC 1.1.1.85). Catalysed by 3-isopropylmalate dehydrogenase: leuB (K9M53_04815), leuB (K9M53_07200).

Reaction sequence 25:
Step 1: Glycine + Lipoylprotein <=> [Protein]-S8-aminomethyldihydrolipoyllysine + CO2 (R03425, EC 1.4.4.2). Catalysed by glycine cleavage system P protein (glycine dehydrogenase): gcvP (K9M53_12730).
Step 2: [Protein]-S8-aminomethyldihydrolipoyllysine + Tetrahydrofolate <=> Dihydrolipoylprotein + 5,10-Methylenetetrahydrofolate + Ammonia (R04125, EC 2.1.2.10). Catalysed by glycine cleavage system T protein (aminomethyltransferase): gcvT (K9M53_00125).
Step 3: Dihydrolipoylprotein <=> Lipoylprotein. Dihydrolipoylprotein + NAD+ <=> Lipoylprotein + NADH + H+ (R03815, EC 1.8.1.4). Catalysed by dihydrolipoyl dehydrogenase: lpdA.
Step 4: From the substrate of step 2: Glycine + Tetrahydrofolate <=> Ammonia + 5,10-Methylenetetrahydrofolate. Glycine + Tetrahydrofolate + NAD+ <=> 5,10-Methylenetetrahydrofolate + Ammonia + CO2 + NADH + H+ (R01221, EC 1.4.1.27). Catalysed by glycine cleavage system P protein (glycine dehydrogenase): gcvP; dihydrolipoyl dehydrogenase: lpdA; glycine cleavage system T protein (aminomethyltransferase): gcvT; glycine cleavage system H protein: gcvH (K9M53_01280).

Reaction sequence 26:
Step 1: 3-Methyl-2-oxobutanoic acid + Acetyl-CoA <=> alpha-Isopropylmalate. alpha-Isopropylmalate + CoA <=> Acetyl-CoA + 3-Methyl-2-oxobutanoic acid + H2O (R01213, EC 2.3.3.13). Catalysed by 2-isopropylmalate synthase: K9M53_04810.
Step 2: alpha-Isopropylmalate => (2R,3S)-3-Isopropylmalate. alpha-Isopropylmalate <=> 2-Isopropylmaleate + H2O (R03968, EC 4.2.1.33). Catalysed by 3-isopropylmalate/(R)-2-methylmalate dehydratase large subunit: leuC; 3-isopropylmalate/(R)-2-methylmalate dehydratase small subunit: leuD. Then: (2R,3S)-3-Isopropylmalate <=> 2-Isopropylmaleate + H2O (R04001, EC 4.2.1.33). Catalysed by 3-isopropylmalate/(R)-2-methylmalate dehydratase large subunit: leuC; 3-isopropylmalate/(R)-2-methylmalate dehydratase small subunit: leuD.
Step 3: (2R,3S)-3-Isopropylmalate <=> 4-Methyl-2-oxopentanoate. (2R,3S)-3-Isopropylmalate + NAD+ <=> (2S)-2-Isopropyl-3-oxosuccinate + NADH + H+ (R04426, EC 1.1.1.85). Catalysed by 3-isopropylmalate dehydrogenase: leuB. Then: 4-Methyl-2-oxopentanoate + CO2 <=> (2S)-2-Isopropyl-3-oxosuccinate (R01652). Non-enzymatic.

Reaction sequence 27 (genes listed for only part of it):
Step 1: Acetyl-CoA <=> Malonyl-CoA. ATP + Acetyl-CoA + HCO3- <=> ADP + Orthophosphate + Malonyl-CoA (R00742, EC 6.4.1.2). Catalysed by acetyl-CoA carboxylase, biotin carboxylase subunit: accC (K9M53_09805); acetyl-CoA carboxylase carboxyl transferase subunit alpha: K9M53_09505; acetyl-CoA carboxylase carboxyl transferase subunit beta: accD (K9M53_06725); acetyl-CoA carboxylase biotin carboxyl carrier protein: accB (K9M53_09810).
Step 2: Malonyl-CoA <=> Malonyl-[acyl-carrier protein]. Malonyl-CoA + Acyl-carrier protein <=> CoA + Malonyl-[acyl-carrier protein] (R01626, EC 2.3.1.39). Catalysed by [acyl-carrier-protein] S-malonyltransferase: fabD (K9M53_09010).
Step 3: From the substrate of step 1: Acetyl-CoA <=> Acetyl-[acyl-carrier protein]. Reaction R01624. No gene is listed for this step.
Step 4: Acetyl-[acyl-carrier protein] + Malonyl-[acyl-carrier protein] <=> Acetoacetyl-[acp]. Reaction R04355 (fabF), as in step 1 of reaction sequence 1.
  Alternative to steps 3-4: Acetyl-CoA + Malonyl-[acyl-carrier protein] <=> Acetoacetyl-[acp]. Acetyl-CoA + Malonyl-[acyl-carrier protein] <=> Acetoacetyl-[acp] + CoA + CO2 (R10707, EC 2.3.1.180). Catalysed by 3-oxoacyl-[acyl-carrier-protein] synthase III: K9M53_02410.

Reaction sequence 28:
Step 1: D-Glucose 1-phosphate <=> dTDP-glucose. dTTP + D-Glucose 1-phosphate <=> Diphosphate + dTDP-glucose (R02328, EC 2.7.7.24). Catalysed by glucose-1-phosphate thymidylyltransferase: rfbA (K9M53_00760), K9M53_02515.
Step 2: dTDP-glucose <=> dTDP-4-oxo-6-deoxy-D-glucose. dTDP-glucose <=> dTDP-4-oxo-6-deoxy-D-glucose + H2O (R06513, EC 4.2.1.46). Catalysed by dTDP-glucose 4,6-dehydratase: rfbB (K9M53_00765), K9M53_02370.
Step 3: dTDP-4-oxo-6-deoxy-D-glucose <=> dTDP-4-dehydro-beta-L-rhamnose (R06514, EC 5.1.3.13). Catalysed by dTDP-4-dehydrorhamnose 3,5-epimerase: rfbC (K9M53_02385).
Step 4: dTDP-4-dehydro-beta-L-rhamnose <=> dTDP-L-rhamnose. dTDP-L-rhamnose + NADP+ <=> dTDP-4-dehydro-beta-L-rhamnose + NADPH + H+ (R02777, EC 1.1.1.133). Catalysed by dTDP-4-dehydrorhamnose reductase: rfbD (K9M53_02390).

Reaction sequence 29:
Step 1: Octanoyl-[acp] <=> [Lipoyl-carrier protein E2]-N6-octanoyl-L-lysine. Octanoyl-[acp] + Lipoyl-carrier protein E2 <=> [Lipoyl-carrier protein E2]-N6-octanoyl-L-lysine + Acyl-carrier protein (R12427, EC 2.3.1.181). Catalysed by lipoyl(octanoyl) transferase: lipB (K9M53_07770).
Step 2: [Lipoyl-carrier protein E2]-N6-octanoyl-L-lysine <=> Enzyme N6-(dihydrolipoyl)lysine. [Lipoyl-carrier protein E2]-N6-octanoyl-L-lysine + [Fe-S] cluster scaffold protein carrying a [4Fe-4S]2+ cluster + 2 S-Adenosyl-L-methionine + 2 Reduced [2Fe-2S] ferredoxin + 8 H+ <=> Enzyme N6-(dihydrolipoyl)lysine + [Fe-S] cluster scaffold protein + 2 Hydrogen sulfide + 4 Fe2+ + 2 L-Methionine + 2 5'-Deoxyadenosine + 2 Oxidized [2Fe-2S] ferredoxin (R12423, EC 2.8.1.8). Catalysed by lipoyl synthase: lipA (K9M53_09155).
Step 3: From the substrate of step 1: Octanoyl-[acp] <=> [Glycine cleavage system H]-N6-octanoyl-L-lysine. Octanoyl-[acp] + Glycine cleavage system H <=> [Glycine cleavage system H]-N6-octanoyl-L-lysine + Acyl-carrier protein (R12428, EC 2.3.1.181). Catalysed by lipoyl(octanoyl) transferase: lipB.
Step 4: [Glycine cleavage system H]-N6-octanoyl-L-lysine <=> Dihydrolipoylprotein. [Glycine cleavage system H]-N6-octanoyl-L-lysine + [Fe-S] cluster scaffold protein carrying a [4Fe-4S]2+ cluster + 2 S-Adenosyl-L-methionine + 2 Reduced [2Fe-2S] ferredoxin + 8 H+ <=> Dihydrolipoylprotein + [Fe-S] cluster scaffold protein + 2 Hydrogen sulfide + 4 Fe2+ + 2 L-Methionine + 2 5'-Deoxyadenosine + 2 Oxidized [2Fe-2S] ferredoxin (R12424, EC 2.8.1.8). Catalysed by lipoyl synthase: lipA.

Reaction sequence 30:
Step 1: L-Ornithine <=> L-Glutamate 5-semialdehyde. L-Ornithine + 2-Oxoglutarate <=> L-Glutamate 5-semialdehyde + L-Glutamate (R00667, EC 2.6.1.13). Catalysed by ornithine--oxo-acid transaminase: rocD (K9M53_09365).
Step 2: L-Glutamate 5-semialdehyde <=> (S)-1-Pyrroline-5-carboxylate. L-Glutamate 5-semialdehyde <=> (S)-1-Pyrroline-5-carboxylate + H2O (R03314). Non-enzymatic.
Step 3: (S)-1-Pyrroline-5-carboxylate <=> L-Proline. L-Proline + NAD+ <=> (S)-1-Pyrroline-5-carboxylate + NADH + H+ (R01248, EC 1.5.1.2). Catalysed by pyrroline-5-carboxylate reductase: proC (K9M53_12390). Alternatively: L-Proline + NADP+ <=> (S)-1-Pyrroline-5-carboxylate + NADPH + H+ (R01251, EC 1.5.1.2). Catalysed by pyrroline-5-carboxylate reductase: proC.
Step 4: L-Proline <=> (S)-1-Pyrroline-5-carboxylate. L-Proline + Quinone <=> (S)-1-Pyrroline-5-carboxylate + Hydroquinone (R01253, EC 1.5.5.2). Catalysed by proline dehydrogenase: K9M53_02925.

Reaction sequence 31:
Step 1: Sedoheptulose 7-phosphate <=> D-glycero-alpha-D-manno-Heptose 7-phosphate (R09769, EC 5.3.1.28). Catalysed by D-sedoheptulose 7-phosphate isomerase: gmhA (K9M53_08235).
Step 2: D-glycero-alpha-D-manno-Heptose 7-phosphate <=> D-glycero-alpha-D-manno-Heptose 1,7-bisphosphate. D-glycero-alpha-D-manno-Heptose 7-phosphate + ATP <=> D-glycero-alpha-D-manno-Heptose 1,7-bisphosphate + ADP (R09770, EC 2.7.1.168). Catalysed by D-glycero-alpha-D-manno-heptose-7-phosphate kinase: K9M53_08240.
Step 3: D-glycero-alpha-D-manno-Heptose 1,7-bisphosphate <=> D-glycero-alpha-D-manno-Heptose 1-phosphate. D-glycero-alpha-D-manno-Heptose 1,7-bisphosphate + H2O <=> D-glycero-alpha-D-manno-Heptose 1-phosphate + Orthophosphate (R09771, EC 3.1.3.83). Catalysed by D-glycero-D-manno-heptose 1,7-bisphosphate phosphatase: K9M53_08225.

Name of this pathway: Metabolic pathways - Ferruginibacter albus
KEGG pathway fei01100
